1352.8996 (emmamglass/Bacterial_Pathogens_GENRE_Database): Sphingolipid metabolism
Organism: Enterococcus faecium
3 reactions and 9 genes.
The model file names no subsystems; reactions are grouped by the subsystem or pathway that their identifiers have in BiGG, VMH, KEGG or MetaCyc, so a group may be only a fragment of its pathway.
The model names genes by KEGG entries, such as ega:AL523_15930. These are probably homologs, not this organism's own genes.

1. Digalactosylceramide galactohydrolase, EC 3.2.1.22
   Digalactosylceramide + H2O <=> beta D-Galactose + Cerebroside  (cytosol)
   Genes: ega:AL523_15930 or efc:EFAU004_01585 or ecas:ECBG_00456

2. Sulfatide sulfohydrolase, EC 3.1.6.1, 3.1.6.8
   Sulfatide + H2O <=> Sulfate + H+ + Cerebroside  (cytosol)
   Genes: vir:X953_15095

3. R06099, EC 3.2.1.23
   LacCer + H2O <=> Glucocerebroside + alpha-D-Galactose  (cytosol)
   Genes: fmg:HYN48_03960 or pmw:B2K_29645 or efu:HMPREF0351_12989 or efau:EFAU085_01667 or efc:EFAU004_01583

Genes: ega:AL523_15930, efc:EFAU004_01585, ecas:ECBG_00456, fmg:HYN48_03960, pmw:B2K_29645, efu:HMPREF0351_12989, efau:EFAU085_01667, efc:EFAU004_01583, vir:X953_15095